superpathway of chorismate metabolism in Clostridium sp. C105KSO13
Subsystem of 1776045.0 (lanl/friendlyNets), a genome-scale metabolic model of Clostridium sp. C105KSO13. It holds 4 reactions and 1 gene.
The model file names no subsystems; reactions are grouped by the subsystem or pathway that their identifiers have in BiGG, VMH, KEGG or MetaCyc, so a group may be only a fragment of its pathway.

reaction | equation | compartment | EC | gene rule | PMID
GTP 7,8-8,9-dihydrolase | H2O + GTP -> Formate + H+ + 7,8-Dihydroneopterin 3'-triphosphate | cytosol | 3.5.4.16 | WP_089984337.1 | -
1,4-dihydroxy-2-naphthoate octaprenyltransferase | 1-4-Dihydroxy-2-naphthoate + Farnesylfarnesylgeraniol -> 2-Demethylmenaquinol 8 + CO2 + PPi | cytosol | 2.5.1.74 | - | -
S-adenosylmethione:2-demthylmenaquinole methyltransferase (menaquinone 8) | S-Adenosyl-L-methionine + 2-Demethylmenaquinol 8 -> S-Adenosyl-homocysteine + H+ + Menaquinol 8 | cytosol | 2.1.1.163 | - | -
5-demethylubiquinone-8 methyltransferase | S-Adenosyl-L-methionine + 2-Octaprenyl-3-methyl-5-hydroxy-6-methoxy-1,4-benzoquinone -> S-Adenosyl-homocysteine + H+ + Ubiquinol-8 | cytosol | 2.1.1.64 | - | -